AGORA2 Acinetobacter sp WC 323: Exchange/demand reaction
Organism: Acinetobacter sp WC 323
155 reactions and 108 genes.

1. Demand for ATP, Cytosolic (DM_atp_c_)
   ATP + H2O → ADP + H+ + phosphate  (cytosol)

2. DNA replication (dreplication)
   → DNA replication  (cytosol)
   Genes: (ACINWC323_RS09275 or ACINWC323_RS09280) and ACINWC323_RS18160 and unknown gene and ACINWC323_RS03880 and ACINWC323_RS18520 and ACINWC323_RS13865 and (ACINWC323_RS10155 or ACINWC323_RS15445) and unknown genes and ACINWC323_RS17190 and ACINWC323_RS05530 and ACINWC323_RS18145 and unknown gene and ACINWC323_RS07710 and ACINWC323_RS18155 and ACINWC323_RS13495 and ACINWC323_RS02420 and unknown gene and ACINWC323_RS09265 and ACINWC323_RS17335 and ACINWC323_RS05155 and ACINWC323_RS16190 and ACINWC323_RS17330

3. Protein biosynthesis (pbiosynthesis)
   → Protein biosynthesis  (cytosol)
   Genes: ACINWC323_RS14275 and ACINWC323_RS14270 and ACINWC323_RS06245 and ACINWC323_RS05770 and ACINWC323_RS18530 and ACINWC323_RS12310 and ACINWC323_RS12105 and ACINWC323_RS09145 and ACINWC323_RS05580 and ACINWC323_RS06230 and ACINWC323_RS05785 and ACINWC323_RS06210 and ACINWC323_RS12305 and ACINWC323_RS07220 and ACINWC323_RS04450 and ACINWC323_RS02980 and ACINWC323_RS18165 and ACINWC323_RS05990 and ACINWC323_RS04520 and ACINWC323_RS06280 and ACINWC323_RS06295 and ACINWC323_RS10615 and ACINWC323_RS10480 and ACINWC323_RS06260 and ACINWC323_RS06250 and ACINWC323_RS02835 and ACINWC323_RS10525 and unknown gene and ACINWC323_RS06225 and ACINWC323_RS12380 and ACINWC323_RS17850 and ACINWC323_RS17100 and ACINWC323_RS06220 and ACINWC323_RS06240 and ACINWC323_RS04735 and ACINWC323_RS06340 and ACINWC323_RS05575 and ACINWC323_RS06215 and (ACINWC323_RS06830 or ACINWC323_RS05295) and ACINWC323_RS15805 and ACINWC323_RS04515 and ACINWC323_RS06325 and ACINWC323_RS06235 and ACINWC323_RS06290 and ACINWC323_RS12285 and ACINWC323_RS04730 and ACINWC323_RS06270 and ACINWC323_RS06320 and ACINWC323_RS06265 and ACINWC323_RS13135 and ACINWC323_RS02830 and ACINWC323_RS06330 and ACINWC323_RS07285 and ACINWC323_RS06255 and (ACINWC323_RS19720 or ACINWC323_RS19865) and ACINWC323_RS04510 and ACINWC323_RS14235 and ACINWC323_RS05110 and ACINWC323_RS06275 and ACINWC323_RS06300 and ACINWC323_RS17105 and ACINWC323_RS17305 and ACINWC323_RS14335 and ACINWC323_RS06310 and ACINWC323_RS00245 and unknown gene and ACINWC323_RS07290 and ACINWC323_RS06305 and ACINWC323_RS14300 and ACINWC323_RS06285 and ACINWC323_RS15585 and ACINWC323_RS14295 and ACINWC323_RS18105 and ACINWC323_RS09330 and ACINWC323_RS05985 and (ACINWC323_RS10580 or ACINWC323_RS04740) and ACINWC323_RS02825

4. RNA transcription (rtranscription)
   → RNA transcription  (cytosol)
   Genes: unknown gene and ACINWC323_RS12230 and ACINWC323_RS04260 and unknown gene and ACINWC323_RS04745 and ACINWC323_RS18385 and ACINWC323_RS04300 and ACINWC323_RS06335 and ACINWC323_RS04750 and unknown gene and ACINWC323_RS18170 and ACINWC323_RS04985 and ACINWC323_RS05780

Boundary reactions, cytosol, leaves the system: 4-Hydroxy-benzyl alcohol; 5-deoxyribose; 5-Methylthio-D-ribose; S-Adenosyl-4-methylthio-2-oxobutanoate; Sodium; Biotin; 5-Deoxyadenosine; [ThiS protein].

Boundary reactions, extracellular space, both ways: 2-Hydroxyphenylacetate; 4-Aminobutanoate; 4-hydroxyphenylacetate; 7-Aminoclonazepam; Malonate; L-cysteate(1-); Acetate; Acetoacetate; Acetaldehyde; N-acetyl-D-glucosamine; Adenine; Adenosine; 2-Oxoglutarate; D-alanine; L-alanine; L-alanyl-L-aspartate; L-alanyl-L-glutamine; L-alanyl-L-glutamate; L-alanylglycine; L-alanyl-L-histidine; L-alanyl-L-leucine; L-alanyl-L-threonine; Allantoin; 7-Amino Nitrozepam; Arbutin; L-arginine; L-aspartate; (R)-3-hydroxybutyrate; Butyrate; butanesulfonate; calcium(2+); Cadmium; L-cysteinylglycine; Chloramphenicol; Choline; Chloride; Carbon dioxide; Co2+; cytosine; Cu2+; Cyanate; Clonazepam; 2-deoxy-D-ribose; ethanesulfonate; Ethanol; Fe2+; Fe3+; Ferrichrome; D-Fructose; Fumarate; galactitol; D-Glucosamine; glycolaldehyde; D-glucose; L-glutamate; Glycine; Glycyl-L-asparagine; Glycyl-L-aspartate; glycine betaine; Glycerol; Gly-Cys; Glycyl-L-glutamine; Glycyl-L-glutamate; Glycylleucine; Glycyl-L-methionine; Glycylphenylalanine; Glycylproline; Glycyl-L-tyrosine; proton; Water; Hexadecanoate (n-C16:0); hexanesulfonate; Hg2+; L-histidine; Hypoxanthine; L-isoleucine; Isethionic acid; potassium; D-lactate; L-lactate; L-leucine; L-lysine; L-malate; Maltose; D-Mannose; methanol; D-Methionine; L-methionine; L-methionyl-L-alanine; L-methionine-R-sulfoxide; L-Methionine Sulfoxide; magnesium; Mn2+; D-Mannitol; 3-(n-Morpholino)Propanesulfonic Acid; Menaquinone 8; methanesulfonate; Sodium; Nitrosochloramphenicol; Ammonium; Nitrite; Nitrate; Nitrazepam, Benzalin, Neozepam; O2; octadecanoate (n-C18:0); Ornithine; oxalate(2-); phenylacetate; Lead; L-phenylalanine; Protoheme; keto-phenylpyruvate; hydrogenphosphate; Pimelate; (R)-Pantothenate; Diphosphate; L-proline; R406; R788 (Fostamatinib); D-ribose; Salicin; D-glucitol; D-serine; L-serine; sulfate; Spermidine; Succinate; Sucrose; sulfoacetate; Taurine; Thiamin; Trehalose; L-tryptophan; thiosulfate(2-); tetradecanoate (n-C14:0); L-tyrosine; uracil; L-valine; Xanthine; Zinc.

Boundary reactions, cytosol, both ways: Produced biomass; Sulfur; Thiocarboxy-[ThiS protein].